Organism: Saccharomyces cerevisiae
Category: Metabolite Pathway / Metabolic

Description
The biosynthesis of cardiolipin (CL) begins in the endoplasmic reticulum. Glycerone phosphate interacts with an NADPH resulting in the release of NADP and glycerol 3-phosphate. Glycerol 3-phosphate reacts with glycerol-3-phosphate O-acyltransferase resulting in the release of 1-acyl-sn-glycerol 3-phosphate (lysophosphatidic acid or LysoPA). The resulting compound reacts with an acyl-CoA via lysophosphatidate acyltransferase, resulting in the release of a phosphatidic acid (PA or 1,2-diacyl-sn-glycerol 3-phosphate). Phosphatidic acid is transported to the mitochondrial outer membrane. Once in, it gets transported into the mitochondrial inner membrane. The phosphatidic acid reacts with cytidine triphosphate through a phosphatidate cytidyltransferase resulting in the release of a CDP-diacylglycerol (CDP-DG). The resulting compound reacts with a glycerol 3-phosphate through a CDP-diacylglycerol-glycerol-3-phosphate 3-phosphatidyltransferase resulting in the release of cytidine monophosphate and phosphatidylglycerophosphate (PGP). PGP reacts with phosphatidylglycerophosphatase GEP4 resulting in the release of phosphatidylglycerol (PG). PG reacts with a CDP-DG through a cardiolipin synthase resulting in the release of CL and cytidine monophosphate. Cardiolipin remodelling begins with the removal of an acyl chain to form 1-monolysocardiolipin (1-MLCL) via the lipase Cld1p. This is followed by the enzyme Taz1p transferring an acyl chain from a phospholipid (e.g. phosphatidylcholine) to reform cardiolipin.

Reactions and transport
1. Hydrogen Ion + Glycerone phosphate + NADPH => NADP + Glycerol 3-phosphate
2. (2E)-Hexadecenoyl-CoA + Glycerol 3-phosphate => Coenzyme A + 1-palmitoylglycerol 3-phosphate; catalysed by Glycerol-3-phosphate O-acyltransferase (GPT2, SCT1)
3. Palmityl-CoA + 1-palmitoylglycerol 3-phosphate => Coenzyme A + PA(10:0/12:0); catalysed by oleoyl-CoA: lysophosphatidate acyltransferase (LOA1, ALE1, TGL4, SLC1, TGL5)
4. Transport: PA(10:0/12:0) [Endoplasmic Reticulum] => PA(10:0/12:0) [Mitochondrial Outer Membrane]; transporter: ERMES COMPLEX (MMM1, MDM12, MDM10, MDM34)
5. Transport: PA(10:0/12:0) [Mitochondrial Outer Membrane] => PA(10:0/12:0) [Inner Membrane]; transporter: Ups1/Mdm35p heterodimer (UPS1, MDM35)
6. PA(10:0/12:0) + Cytidine triphosphate + Hydrogen Ion => CDP-DG(10:0/12:0) + Pyrophosphate; catalysed by Phosphatidate cytidylyltransferase (CDS1, TAM41); EC 2.7.7.41
7. CDP-DG(10:0/12:0) + Glycerol 3-phosphate => Cytidine monophosphate + PGP(16:0/16:0) + Hydrogen Ion; catalysed by CDP-diacylglycerol--glycerol-3-phosphate 3-phosphatidyltransferase (PGS1); EC 2.7.8.5
8. Water + PGP(16:0/16:0) => PG(16:0/16:0) + Phosphate; catalysed by Phosphatidylglycerophosphatase GEP4, mitochondrial (GEP4); EC 3.1.3.27
9. PG(16:0/16:0) + CDP-DG(12:0/28:0) => Cytidine monophosphate + CL(10:0/12:0/12:0/28:0) + Hydrogen Ion; catalysed by Cardiolipin synthase (CMP-forming) (CRD1); EC 2.7.8.41
10. CL(10:0/12:0/12:0/28:0) => CL(10:0/12:0/12:0/28:0) (the change is not specified)
11. CL(10:0/12:0/12:0/28:0) => 1-MLCL(0:0/12:0/12:0/28:0); catalysed by lipase Cldp1 (CENPK1137D_3078)
12. 1-MLCL(0:0/12:0/12:0/28:0) => 2-MLCL(12:0/12:0/28:0/0:0)
13. 2-MLCL(12:0/12:0/28:0/0:0) => 2-MLCL(12:0/12:0/28:0/0:0) (the change is not specified)
14. 2-MLCL(12:0/12:0/28:0/0:0) => CL(10:0/12:0/12:0/28:0); catalysed by transacylase Taz1p (CENPK1137D_1833)

Proteins
Glycerol-3-phosphate O-acyltransferase 2 (GPT2, P36148); Glycerol-3-phosphate O-acyltransferase 1 (SCT1, P32784); acyl-CoA:lyso-phospholipid acyltransferase (ALE1, Q08548); Probable 1-acyl-sn-glycerol-3-phosphate acyltransferase (SLC1, P33333); Lipase 4 (TGL4, P36165); Lysophosphatidic acid:oleoyl-CoA acyltransferase 1 (LOA1, Q06508); Lipase 5 (TGL5, Q12043); CDP-diacylglycerol--glycerol-3-phosphate 3-phosphatidyltransferase (PGS1, P25578); Phosphatidate cytidylyltransferase, mitochondrial (TAM41, P53230); Phosphatidylglycerophosphatase GEP4, mitochondrial (GEP4, P38812); Protein UPS1, mitochondrial (UPS1, Q05776); Mitochondrial distribution and morphology protein 34 (MDM34, P53083); Phosphatidate cytidylyltransferase (CDS1, P38221); Mitochondrial distribution and morphology protein 35 (MDM35, O60200); Maintenance of mitochondrial morphology protein 1 (MMM1, P41800); Mitochondrial distribution and morphology protein 10 (MDM10, P18409); Mitochondrial distribution and morphology protein 12 (MDM12, Q92328); Cardiolipin synthase (CMP-forming) (CRD1, Q07560); lipase Cldp1 (CENPK1137D_3078, N1P9W4); transacylase Taz1p (CENPK1137D_1833, N1NWI7)

Metabolites
(2E)-Hexadecenoyl-CoA; 1-MLCL(0:0/12:0/12:0/28:0); 1-palmitoylglycerol 3-phosphate; 2-MLCL(12:0/12:0/28:0/0:0); CDP-DG(10:0/12:0); CDP-DG(12:0/28:0); CL(10:0/12:0/12:0/28:0); Coenzyme A; Cytidine monophosphate; Cytidine triphosphate; Glycerol 3-phosphate; Glycerone phosphate; Hydrogen Ion; NADP; NADPH; PA(10:0/12:0); PG(16:0/16:0); PGP(16:0/16:0); Palmityl-CoA; Phosphate; Pyrophosphate; Water

References
PMID 8196651, PMID 7961476, PMID 15210723, PMID 7476212, PMID 8789261, PMID 9169874, PMID 11544256, PMID 8196765, PMID 24374639, PMID 7608137, PMID 1332308, PMID 8972579, PMID 8203164

Pathway: Cardiolipin Biosynthesis CL(10:0/12:0/12:0/28:0) (SMP0002947, PW003745)